One subsystem of Stanieria-Cyanosphaera (paromita98/RECONSTRUCTION-OF-GENOME-SCALE-METABOLIC-MODEL), a genome-scale metabolic model of Stanieria cyanosphaera: 5 reactions and 1 gene.

1. N-Acetyl-D-glucosamine-6-phosphate amidohydrolase, EC 3.5.1.25, 3.5.1.80
   H2O + N-Acetyl-D-glucosamine 6-phosphate -> Acetate + D-Glucosamine phosphate  (cytosol)

2. N-Acetyl-D-galactosamine 6-phosphate amidohydrolase, EC 3.5.1.25, 3.5.1.80
   H2O + N-Acetyl-D-galactosamine 6-phosphate <-> Acetate + D-Galactosamine 6-phosphate  (cytosol)

3. rxn11877, EC 5.3.1.-
   H2O + D-Galactosamine 6-phosphate -> H+ + NH3 + D-Tagatose 6-phosphate  (cytosol)

4. ATP:D-tagatose-6-phosphate 1-phosphotransferase, EC 2.7.1.11
   ATP + D-Tagatose 6-phosphate -> H+ + ADP + D-Tagatose 1,6-biphosphate  (cytosol)
   Genes: NC_019748_1_637072_636005

5. D-tagatose 1,6-bisphosphate D-glyceraldehyde-3-phosphate-lyase (glycerone-phosphate-forming), EC 4.1.2.40
   D-Tagatose 1,6-biphosphate <-> Glycerone-phosphate + Glyceraldehyde3-phosphate  (cytosol)

Subsystem: N-acetyl-D-galactosamine degradation